One subsystem of AGORA2 Enterococcus faecalis C19315WT, a genome-scale metabolic model of Enterococcus faecalis C19315WT, version 2.01: 17 reactions and 23 genes.

1. acetaldehyde dehydrogenase (acetylating), EC 1.2.1.10
   Acetaldehyde + CoA + NAD+ <-> Acetyl-CoA + H+ + NADH  (cytosol)
   Genes: Q9C_RS11660 or Q9C_RS08170

2. Acetyl-CoA:carbon-dioxide ligase (ADP-forming), EC 6.4.1.2
   Acetyl-CoA + Carboxybiotin-carboxyl-carrier protein -> Holocarboxylase (biotin covalent bound to Lys residue of apoC) + Malonyl-CoA  (cytosol)
   Genes: Q9C_RS17190 and Q9C_RS17185

3. Pyruvate-flavodoxin oxidoreductase (EC 1.2.7.-), EC 1.2.7.1
   Acetyl-CoA + CO2 + Reduced ferredoxin <-> CoA + Oxidized ferredoxin + H+ + Pyruvate  (cytosol)
   Genes: Q9C_RS15965 or Q9C_RS14280

4. pyruvate formate lyase, EC 2.3.1.54
   CoA + Pyruvate -> Acetyl-CoA + Formate  (cytosol)
   Genes: Q9C_RS11605 or Q9C_RS11600

5. phosphotransacetylase, EC 2.3.1.8
   Acetyl-CoA + phosphate <-> Acetyl phosphate + CoA  (cytosol)
   Genes: Q9C_RS08415

6. acetate kinase, EC 2.7.2.1
   Acetate + ATP <-> Acetyl phosphate + ADP  (cytosol)
   Genes: Q9C_RS13995

7. alcohol dehydrogenase (glycerol), EC 1.1.1.1
   D-Glyceraldehyde + H+ + NADH <-> Glycerol + NAD+  (cytosol)
   Genes: Q9C_RS12610 or Q9C_RS11705 or Q9C_RS08170

8. alcohol dehydrogenase (butanol), EC 1.1.1.-
   butanol + NAD+ <-> Butanal + H+ + NADH  (cytosol)
   Genes: Q9C_RS04955 and unknown gene

9. Dihydroxyacetone phosphotransferase, EC 2.7.1.121
   glycerone + Phosphoenolpyruvate -> Dihydroxyacetone phosphate + Pyruvate  (cytosol)
   Genes: Q9C_RS10685 or Q9C_RS10685 or Q9C_RS10695 or Q9C_RS10690

10. Methylglyoxal Synthase, EC 4.2.3.3
   Dihydroxyacetone phosphate -> methylglyoxal + phosphate  (cytosol)
   Genes: Q9C_RS08365

11. Lactoylglutathione Lyase, EC 4.4.1.5
   Reduced glutathione + methylglyoxal -> (R)-S-lactoylglutathionate(1-)  (cytosol)
   Genes: Q9C_RS09645

12. Hydroxyacylglutathione Hydrolase, EC 3.1.2.6
   H2O + (R)-S-lactoylglutathionate(1-) -> Reduced glutathione + H+ + D-lactate  (cytosol)
   Genes: Q9C_RS15260

13. Lactaldehyde Dehydrogenase, EC 1.2.1.22
   H2O + (S)-lactaldehyde + NAD+ -> 2 H+ + L-lactate + NADH  (cytosol)
   Genes: Q9C_RS05245

14. L-Lactate dehydrogenase, irreversible
   2 Ferricytochrome c + L-lactate -> 2 Ferrocytochrome C + 2 H+ + Pyruvate  (cytosol)
   Genes: Q9C_RS05250 or Q9C_RS06960

15. L-Lactate dehydrogenase (ubiquinone), EC 1.1.2.3
   L-lactate + Ubiquinone-8 -> Pyruvate + Ubiquinol-8  (cytosol)
   Genes: Q9C_RS05250 or Q9C_RS06960

16. L-Lactate dehydrogenase (menaquinone), EC 1.1.2.3
   L-lactate + Menaquinone 8 -> Menaquinol 8 + Pyruvate  (cytosol)
   Genes: Q9C_RS06960 or Q9C_RS05250

17. Malic Enzyme (NADP), EC 1.1.1.40
   L-malate + NADP+ -> CO2 + NADPH + Pyruvate  (cytosol)
   Genes: Q9C_RS09970

Genes: Q9C_RS11660, Q9C_RS08170, Q9C_RS17190, Q9C_RS17185, Q9C_RS13995, Q9C_RS12610, Q9C_RS11705, Q9C_RS04955, Q9C_RS10685, Q9C_RS10695, Q9C_RS10690, Q9C_RS15260, Q9C_RS05245, Q9C_RS09645, Q9C_RS05250, Q9C_RS06960, Q9C_RS09970, Q9C_RS08365, Q9C_RS11605, Q9C_RS11600, Q9C_RS15965, Q9C_RS14280, Q9C_RS08415

Subsystem: Pyruvate metabolism